Benzoate degradation in Prevotella veroralis
Subsystem of 28137.14 (emmamglass/PATHGENN), a genome-scale metabolic model of Prevotella veroralis. It holds 3 reactions and 3 genes.
The model file names no subsystems; reactions are grouped by the subsystem or pathway that their identifiers have in BiGG, VMH, KEGG or MetaCyc, so a group may be only a fragment of its pathway.
Gene identifiers with a prefix, such as sdj:NCTC13534_00262, appear to be sequence matches in KEGG and can belong to other species.

1. Catechol:oxygen 2,3-oxidoreductase(decyclizing) (rxn00587_c), EC 1.13.11.2
   Catechol + O2 => 2-Hydroxymuconic semialdehyde + H+  (cytosol)
   Genes: sdj:NCTC13534_00262

2. 2,3-dihydroxybenzenesulfonate 2,3-dioxygenase (rxn07602_c), EC 1.13.11.2
   3-Sulfocatechol + H2O + O2 => Sulfite + 2-Hydroxymuconate + 2 H+  (cytosol)
   Genes: sdj:NCTC13534_00262

3. 4-Carboxymuconolactone carboxy-lyase (rxn02483_c), EC 4.1.1.44
   4-Carboxymuconolactone + H+ => 3-oxoadipate-enol-lactone + CO2  (cytosol)
   Genes: vbc:C5Q97_18630 or pmz:HMPREF0659_A6420